Fatty acid degradation - Acidovorax sp. RAC01
KEGG pathway acra00071
Organism: Acidovorax sp. RAC01 (Prokaryotes > Bacteria > Betaproteobacteria > Acidovorax)
Genes are placed on KEGG's reference pathway by orthology. The organism may not use every step.
Class: Metabolism > Lipid metabolism

beta-Oxidation (module M00087, complete in this genome):
Step 1: Palmitoyl-CoA => trans-Hexadec-2-enoyl-CoA. Palmitoyl-CoA + FAD <=> trans-Hexadec-2-enoyl-CoA + FADH2 (R01279, EC 1.3.8.7, 1.3.8.8). Catalysed by acyl-CoA dehydrogenase: BSY15_938, BSY15_1375, BSY15_1643, BSY15_2087, BSY15_1912, BSY15_3019; long-chain-acyl-CoA dehydrogenase: BSY15_2093.
Step 2: trans-Hexadec-2-enoyl-CoA <=> (S)-3-Hydroxyhexadecanoyl-CoA. (S)-3-Hydroxyhexadecanoyl-CoA <=> trans-Hexadec-2-enoyl-CoA + H2O (R04738, EC 4.2.1.17). Catalysed by enoyl-CoA hydratase: BSY15_2286; 3-hydroxyacyl-CoA dehydrogenase / enoyl-CoA hydratase / 3-hydroxybutyryl-CoA epimerase: BSY15_2090.
Step 3: (S)-3-Hydroxyhexadecanoyl-CoA <=> 3-Oxopalmitoyl-CoA. (S)-3-Hydroxyhexadecanoyl-CoA + NAD+ <=> 3-Oxopalmitoyl-CoA + NADH + H+ (R04737, EC 1.1.1.35). Catalysed by 3-hydroxyacyl-CoA dehydrogenase / enoyl-CoA hydratase / 3-hydroxybutyryl-CoA epimerase: BSY15_2090; 3-hydroxyacyl-CoA dehydrogenase: BSY15_2192, BSY15_2073, BSY15_3200.
Step 4: 3-Oxopalmitoyl-CoA <=> Tetradecanoyl-CoA + Acetyl-CoA. Tetradecanoyl-CoA + Acetyl-CoA <=> CoA + 3-Oxopalmitoyl-CoA (R03991, EC 2.3.1.16). Catalysed by acetyl-CoA acyltransferase: BSY15_2075.
Step 5: Tetradecanoyl-CoA => trans-Tetradec-2-enoyl-CoA. Tetradecanoyl-CoA + FAD <=> trans-Tetradec-2-enoyl-CoA + FADH2 (R03990, EC 1.3.8.7, 1.3.8.8). Catalysed by acyl-CoA dehydrogenase: BSY15_938, BSY15_1375, BSY15_1643, BSY15_2087, BSY15_1912, BSY15_3019; long-chain-acyl-CoA dehydrogenase: BSY15_2093.
Step 6: trans-Tetradec-2-enoyl-CoA <=> (S)-3-Hydroxytetradecanoyl-CoA. (S)-3-Hydroxytetradecanoyl-CoA <=> trans-Tetradec-2-enoyl-CoA + H2O (R04740, EC 4.2.1.17). Catalysed by enoyl-CoA hydratase: BSY15_2286; 3-hydroxyacyl-CoA dehydrogenase / enoyl-CoA hydratase / 3-hydroxybutyryl-CoA epimerase: BSY15_2090.
Step 7: (S)-3-Hydroxytetradecanoyl-CoA <=> 3-Oxotetradecanoyl-CoA. (S)-3-Hydroxytetradecanoyl-CoA + NAD+ <=> 3-Oxotetradecanoyl-CoA + NADH (R04739, EC 1.1.1.35). Catalysed by 3-hydroxyacyl-CoA dehydrogenase / enoyl-CoA hydratase / 3-hydroxybutyryl-CoA epimerase: BSY15_2090; 3-hydroxyacyl-CoA dehydrogenase: BSY15_2192, BSY15_2073, BSY15_3200.
Step 8: 3-Oxotetradecanoyl-CoA <=> Lauroyl-CoA + Acetyl-CoA. Lauroyl-CoA + Acetyl-CoA <=> CoA + 3-Oxotetradecanoyl-CoA (R03858, EC 2.3.1.16). Catalysed by acetyl-CoA acyltransferase: BSY15_2075.
Step 9: Lauroyl-CoA => 2-trans-Dodecenoyl-CoA. Lauroyl-CoA + FAD <=> 2-trans-Dodecenoyl-CoA + FADH2 (R03857, EC 1.3.8.7, 1.3.8.8). Catalysed by acyl-CoA dehydrogenase: BSY15_938, BSY15_1375, BSY15_1643, BSY15_2087, BSY15_1912, BSY15_3019; long-chain-acyl-CoA dehydrogenase: BSY15_2093.
Step 10: 2-trans-Dodecenoyl-CoA <=> (S)-3-Hydroxydodecanoyl-CoA. (S)-3-Hydroxydodecanoyl-CoA <=> 2-trans-Dodecenoyl-CoA + H2O (R04170, EC 4.2.1.17). Catalysed by enoyl-CoA hydratase: BSY15_2286; 3-hydroxyacyl-CoA dehydrogenase / enoyl-CoA hydratase / 3-hydroxybutyryl-CoA epimerase: BSY15_2090.
Step 11: (S)-3-Hydroxydodecanoyl-CoA <=> 3-Oxododecanoyl-CoA. (S)-3-Hydroxydodecanoyl-CoA + NAD+ <=> 3-Oxododecanoyl-CoA + NADH + H+ (R04741, EC 1.1.1.35). Catalysed by 3-hydroxyacyl-CoA dehydrogenase / enoyl-CoA hydratase / 3-hydroxybutyryl-CoA epimerase: BSY15_2090; 3-hydroxyacyl-CoA dehydrogenase: BSY15_2192, BSY15_2073, BSY15_3200.
Step 12: 3-Oxododecanoyl-CoA <=> Decanoyl-CoA + Acetyl-CoA. Decanoyl-CoA + Acetyl-CoA <=> CoA + 3-Oxododecanoyl-CoA (R04742, EC 2.3.1.16). Catalysed by acetyl-CoA acyltransferase: BSY15_2075.
Step 13: Decanoyl-CoA => trans-Dec-2-enoyl-CoA. Decanoyl-CoA + FAD <=> trans-Dec-2-enoyl-CoA + FADH2 (R04754, EC 1.3.8.7, 1.3.8.8). Catalysed by acyl-CoA dehydrogenase: BSY15_938, BSY15_1375, BSY15_1643, BSY15_2087, BSY15_1912, BSY15_3019; long-chain-acyl-CoA dehydrogenase: BSY15_2093.
Step 14: trans-Dec-2-enoyl-CoA <=> (S)-Hydroxydecanoyl-CoA. (S)-Hydroxydecanoyl-CoA <=> trans-Dec-2-enoyl-CoA + H2O (R04744, EC 4.2.1.17). Catalysed by enoyl-CoA hydratase: BSY15_2286; 3-hydroxyacyl-CoA dehydrogenase / enoyl-CoA hydratase / 3-hydroxybutyryl-CoA epimerase: BSY15_2090.
Step 15: (S)-Hydroxydecanoyl-CoA <=> 3-Oxodecanoyl-CoA. (S)-Hydroxydecanoyl-CoA + NAD+ <=> 3-Oxodecanoyl-CoA + NADH + H+ (R04743, EC 1.1.1.35). Catalysed by 3-hydroxyacyl-CoA dehydrogenase: BSY15_2192, BSY15_2073, BSY15_3200.
Step 16: 3-Oxodecanoyl-CoA <=> Octanoyl-CoA + Acetyl-CoA. Octanoyl-CoA + Acetyl-CoA <=> CoA + 3-Oxodecanoyl-CoA (R03778, EC 2.3.1.16). Catalysed by acetyl-CoA acyltransferase: BSY15_2075.
Step 17: Octanoyl-CoA => trans-Oct-2-enoyl-CoA. Octanoyl-CoA + FAD <=> trans-Oct-2-enoyl-CoA + FADH2 (R03777, EC 1.3.8.7, 1.3.8.8). Catalysed by acyl-CoA dehydrogenase: BSY15_938, BSY15_1375, BSY15_1643, BSY15_2087, BSY15_1912, BSY15_3019; long-chain-acyl-CoA dehydrogenase: BSY15_2093.
Step 18: trans-Oct-2-enoyl-CoA <=> (S)-3-Hydroxyoctanoyl-CoA. (S)-3-Hydroxyoctanoyl-CoA <=> trans-Oct-2-enoyl-CoA + H2O (R04746, EC 4.2.1.17). Catalysed by enoyl-CoA hydratase: BSY15_2286; 3-hydroxyacyl-CoA dehydrogenase / enoyl-CoA hydratase / 3-hydroxybutyryl-CoA epimerase: BSY15_2090.
Step 19: (S)-3-Hydroxyoctanoyl-CoA <=> 3-Oxooctanoyl-CoA. (S)-3-Hydroxyoctanoyl-CoA + NAD+ <=> 3-Oxooctanoyl-CoA + NADH + H+ (R04745, EC 1.1.1.35). Catalysed by 3-hydroxyacyl-CoA dehydrogenase / enoyl-CoA hydratase / 3-hydroxybutyryl-CoA epimerase: BSY15_2090; 3-hydroxyacyl-CoA dehydrogenase: BSY15_2192, BSY15_2073, BSY15_3200.
Step 20: 3-Oxooctanoyl-CoA <=> Hexanoyl-CoA + Acetyl-CoA. Hexanoyl-CoA + Acetyl-CoA <=> CoA + 3-Oxooctanoyl-CoA (R04747, EC 2.3.1.16). Catalysed by acetyl-CoA acyltransferase: BSY15_2075.
Step 21: Hexanoyl-CoA => trans-Hex-2-enoyl-CoA. Hexanoyl-CoA + FAD <=> trans-Hex-2-enoyl-CoA + FADH2 (R04751, EC 1.3.8.1, 1.3.8.7, 1.3.8.8). Catalysed by butyryl-CoA dehydrogenase: BSY15_894; acyl-CoA dehydrogenase: BSY15_938, BSY15_1375, BSY15_1643, BSY15_2087, BSY15_1912, BSY15_3019; long-chain-acyl-CoA dehydrogenase: BSY15_2093.
Step 22: trans-Hex-2-enoyl-CoA <=> (S)-Hydroxyhexanoyl-CoA. (S)-Hydroxyhexanoyl-CoA <=> trans-Hex-2-enoyl-CoA + H2O (R04749, EC 4.2.1.17). Catalysed by enoyl-CoA hydratase: BSY15_2286; 3-hydroxyacyl-CoA dehydrogenase / enoyl-CoA hydratase / 3-hydroxybutyryl-CoA epimerase: BSY15_2090.
Step 23: (S)-Hydroxyhexanoyl-CoA <=> 3-Oxohexanoyl-CoA. (S)-Hydroxyhexanoyl-CoA + NAD+ <=> 3-Oxohexanoyl-CoA + NADH + H+ (R04748, EC 1.1.1.35). Catalysed by 3-hydroxyacyl-CoA dehydrogenase / enoyl-CoA hydratase / 3-hydroxybutyryl-CoA epimerase: BSY15_2090; 3-hydroxyacyl-CoA dehydrogenase: BSY15_2192, BSY15_2073, BSY15_3200.
Step 24: 3-Oxohexanoyl-CoA <=> Butanoyl-CoA + Acetyl-CoA. Acetyl-CoA + Butanoyl-CoA <=> CoA + 3-Oxohexanoyl-CoA (R01177, EC 2.3.1.16, 2.3.1.9). Catalysed by acetyl-CoA C-acetyltransferase: BSY15_898, BSY15_2193, BSY15_2091, BSY15_3132, BSY15_3201, BSY15_3417; acetyl-CoA acyltransferase: BSY15_2075.
Step 25: Butanoyl-CoA => Crotonoyl-CoA. Butanoyl-CoA + FAD <=> FADH2 + Crotonoyl-CoA (R01175, EC 1.3.8.1, 1.3.8.7). Catalysed by butyryl-CoA dehydrogenase: BSY15_894; acyl-CoA dehydrogenase: BSY15_938, BSY15_1375, BSY15_1643, BSY15_2087, BSY15_1912, BSY15_3019.
Step 26: Crotonoyl-CoA <=> (S)-3-Hydroxybutanoyl-CoA. (S)-3-Hydroxybutanoyl-CoA <=> Crotonoyl-CoA + H2O (R03026, EC 4.2.1.17). Catalysed by enoyl-CoA hydratase: BSY15_2286; 3-hydroxyacyl-CoA dehydrogenase / enoyl-CoA hydratase / 3-hydroxybutyryl-CoA epimerase: BSY15_2090.
Step 27: (S)-3-Hydroxybutanoyl-CoA <=> Acetoacetyl-CoA. (S)-3-Hydroxybutanoyl-CoA + NAD+ <=> Acetoacetyl-CoA + NADH + H+ (R01975, EC 1.1.1.35). Catalysed by 3-hydroxyacyl-CoA dehydrogenase / enoyl-CoA hydratase / 3-hydroxybutyryl-CoA epimerase: BSY15_2090; 3-hydroxyacyl-CoA dehydrogenase: BSY15_2192, BSY15_2073, BSY15_3200.
Step 28: Acetoacetyl-CoA <=> Acetyl-CoA. 2 Acetyl-CoA <=> CoA + Acetoacetyl-CoA (R00238, EC 2.3.1.16, 2.3.1.9). Catalysed by acetyl-CoA C-acetyltransferase: BSY15_898, BSY15_2193, BSY15_2091, BSY15_3132, BSY15_3201, BSY15_3417; acetyl-CoA acyltransferase: BSY15_2075.

Further reactions:
Hexadecanoic acid <=> Palmitoyl-CoA. ATP + Hexadecanoic acid + CoA <=> AMP + Palmitoyl-CoA + Diphosphate (R01280, EC 6.2.1.3). Catalysed by long-chain-fatty-acid---CoA ligase: BSY15_1176, BSY15_5, BSY15_1452, BSY15_2095, BSY15_1926, BSY15_3290, BSY15_3432, BSY15_2007.
(S)-3-Hydroxybutanoyl-CoA <=> (R)-3-Hydroxybutanoyl-CoA (R03276, EC 5.1.2.3). Catalysed by 3-hydroxyacyl-CoA dehydrogenase / enoyl-CoA hydratase / 3-hydroxybutyryl-CoA epimerase: BSY15_2090.
Glutaryl-CoA => Crotonoyl-CoA. Glutaryl-CoA + FAD <=> FADH2 + Crotonoyl-CoA + CO2 (R02487, EC 1.3.8.6). Catalysed by glutaryl-CoA dehydrogenase: BSY15_439.
Primary alcohol <=> Aldehyde. Primary alcohol + NAD+ <=> Aldehyde + NADH + H+ (R00623, EC 1.1.1.1). Catalysed by S-(hydroxymethyl)glutathione dehydrogenase / alcohol dehydrogenase: BSY15_261.
Aldehyde <=> Fatty acid. Aldehyde + NAD+ + H2O <=> Fatty acid + NADH + H+ (R00631, EC 1.2.1.3). Catalysed by aldehyde dehydrogenase (NAD+): BSY15_2950.

Modules complete in this genome:
beta-Oxidation, acyl-CoA synthesis (M00086)
beta-Oxidation (M00087)
